iCre1355_auto (pramotec/GSMN_chlamy): Reactions with no subsystem
Organism: Chlamydomonas reinhardtii
9 reactions and 84 genes.

1. ATP synthase, EC 3.6.3.14
   ADP [chloroplast] + 4 H+ [thylakoid Lumen] + Phosphate [chloroplast] => ATP [chloroplast] + 3 H+ [chloroplast] + H2O [chloroplast]
   Genes: Cre11.g481450.t1.2 and Cre06.g259900.t1.2 and Cre11.g467569.t1.1 and atpB and atpA and atpE and atpH and atpI and atpF

2. succinate dehydrogenase (chloroplast), EC 1.3.5.1
   Flavin adenine dinucleotide oxidized + Succinate => Flavin adenine dinucleotide reduced + Fumarate  (chloroplast)

3. cytochrome b6/f complex
   2 H+ [chloroplast] + 2 Plastocyanin(Cu2+) [thylakoid Lumen] + reduced plastoquinone [thylakoid Lumen] => 4 H+ [thylakoid Lumen] + 2 Plastocyanin(Cu+) [thylakoid Lumen] + oxidized plastoquinone [thylakoid Lumen]
   Genes: Cre12.g546150.t1.2 and Cre12.g558900.t1.2 and Cre16.g650100.t1.2 and Cre03.g182551.t1.2 and Cre11.g467689.t1.1 and petB and petD and petA and petG and petL

4. photosystem I (blue light-activated)
   Oxidized ferredoxin + 2 Plastocyanin(Cu+) + 2 photon (406 to 454 nm, indigo/blue) + 2 H+ => Reduced ferredoxin + 2 Plastocyanin(Cu2+)  (thylakoid Lumen)
   Genes: Cre06.g283050.t1.2 and Cre12.g508750.t1.2 and Cre11.g467573.t1.1 and Cre10.g452050.t1.2 and Cre10.g425900.t1.2 and Cre06.g278213.t1.1 and Cre16.g687900.t1.2 and Cre06.g272650.t1.2 and Cre07.g344950.t1.2 and Cre03.g182551.t1.2 and Cre14.g626700.t1.2 and Cre07.g340200.t1.1 and Cre05.g238332.t1.1 and Cre10.g420350.t1.2 and Cre09.g412100.t1.2 and Cre12.g560950.t1.2 and Cre07.g330250.t1.2 and Cre03.g165100.t1.2 and Cre17.g724300.t1.2 and Cre12.g486300.t1.2 and Cre02.g082500.t1.1 and Cre07.g334550.t1.2 and Cre05.g233950.t1.2 and psaA and psaB and psaC and psaJ

5. Cyclic Electron Flow
   Reduced ferredoxin [thylakoid Lumen] + 2 H+ [chloroplast] + 2 Plastocyanin(Cu2+) [thylakoid Lumen] => Oxidized ferredoxin [thylakoid Lumen] + 4 H+ [thylakoid Lumen] + 2 Plastocyanin(Cu+) [thylakoid Lumen]
   Genes: Cre14.g626700.t1.2 and Cre03.g182551.t1.2 and Cre05.g242400.t1.2 and Cre07.g340200.t1.1

6. photosystem I (red light-activated)
   Oxidized ferredoxin + 2 Plastocyanin(Cu+) + 2 photon (662 to 691 nm, red) + 2 H+ => Reduced ferredoxin + 2 Plastocyanin(Cu2+)  (thylakoid Lumen)
   Genes: Cre06.g283050.t1.2 and Cre12.g508750.t1.2 and Cre11.g467573.t1.1 and Cre10.g452050.t1.2 and Cre10.g425900.t1.2 and Cre06.g278213.t1.1 and Cre16.g687900.t1.2 and Cre06.g272650.t1.2 and Cre07.g344950.t1.2 and Cre03.g182551.t1.2 and Cre14.g626700.t1.2 and Cre07.g340200.t1.1 and Cre05.g238332.t1.1 and Cre10.g420350.t1.2 and Cre09.g412100.t1.2 and Cre12.g560950.t1.2 and Cre07.g330250.t1.2 and Cre03.g165100.t1.2 and Cre17.g724300.t1.2 and Cre12.g486300.t1.2 and Cre02.g082500.t1.1 and Cre07.g334550.t1.2 and Cre05.g233950.t1.2 and psaA and psaB and psaC and psaJ

7. ferredoxin---NADP+ reductase
   Reduced ferredoxin [thylakoid Lumen] + Nicotinamide adenine dinucleotide phosphate [chloroplast] => Oxidized ferredoxin [thylakoid Lumen] + Nicotinamide adenine dinucleotide phosphate - reduced [chloroplast] + H+ [chloroplast]
   Genes: Cre11.g476750.t1.2 and Cre14.g626700.t1.2

8. photosystem II (blue light-activated)
   2 H2O + 4 photon (378 to 482 nm, violet/blue) + 2 oxidized plastoquinone => O2 (Dummy metabolite to resolve Type IV path) + 2 reduced plastoquinone  (thylakoid Lumen)
   Genes: Cre05.g243800.t1.2 and Cre17.g720250.t1.2 and Cre16.g673650.t1.1 and Cre12.g548400.t1.2 and Cre06.g283950.t1.2 and Cre10.g440450.t1.2 and Cre09.g396213.t1.1 and Cre12.g550850.t1.2 and Cre16.g678851.t1.1 and Cre12.g509050.t1.1 and Cre08.g362900.t1.1 and Cre09.g389578.t1.1 and Cre07.g328200.t1.2 and Cre07.g328250.t1.2 and Cre06.g280100.t1.2 and Cre03.g198850.t1.2 and Cre08.g372450.t1.2 and Cre06.g261000.t1.2 and Cre01.g016600.t1.2 and Cre01.g016750.t1.2 and Cre02.g082750.t1.2 and Cre10.g452100.t1.1 and Cre06.g273700.t1.2 and psbD and psbC and psbB and psbE and psbF and psbL and psbA and psbA and psbJ and psbK and psbM and psbH and psbI and psbT and psbZ

9. photosystem II (red light-activated)
   2 H2O + 4 photon (659 to 684 nm, red) + 2 oxidized plastoquinone => O2 (Dummy metabolite to resolve Type IV path) + 2 reduced plastoquinone  (thylakoid Lumen)
   Genes: Cre05.g243800.t1.2 and Cre17.g720250.t1.2 and Cre16.g673650.t1.1 and Cre12.g548400.t1.2 and Cre06.g283950.t1.2 and Cre10.g440450.t1.2 and Cre09.g396213.t1.1 and Cre12.g550850.t1.2 and Cre16.g678851.t1.1 and Cre12.g509050.t1.1 and Cre08.g362900.t1.1 and Cre09.g389578.t1.1 and Cre07.g328200.t1.2 and Cre07.g328250.t1.2 and Cre06.g280100.t1.2 and Cre03.g198850.t1.2 and Cre08.g372450.t1.2 and Cre06.g261000.t1.2 and Cre01.g016600.t1.2 and Cre01.g016750.t1.2 and Cre02.g082750.t1.2 and Cre10.g452100.t1.1 and Cre06.g273700.t1.2 and psbD and psbC and psbB and psbE and psbF and psbL and psbA and psbA and psbJ and psbK and psbM and psbH and psbI and psbT and psbZ

Genes: Cre11.g481450.t1.2, Cre06.g259900.t1.2, Cre11.g467569.t1.1, atpB, atpA, atpE, atpH, atpI, atpF, Cre12.g546150.t1.2, Cre12.g558900.t1.2, Cre16.g650100.t1.2, Cre03.g182551.t1.2, Cre11.g467689.t1.1, petB, petD, petA, petG, petL, Cre14.g626700.t1.2, Cre05.g242400.t1.2, Cre07.g340200.t1.1, Cre11.g476750.t1.2, Cre06.g283050.t1.2, Cre12.g508750.t1.2, Cre11.g467573.t1.1, Cre10.g452050.t1.2, Cre10.g425900.t1.2, Cre06.g278213.t1.1, Cre16.g687900.t1.2, Cre06.g272650.t1.2, Cre07.g344950.t1.2, Cre05.g238332.t1.1, Cre10.g420350.t1.2, Cre09.g412100.t1.2, Cre12.g560950.t1.2, Cre07.g330250.t1.2, Cre03.g165100.t1.2, Cre17.g724300.t1.2, Cre12.g486300.t1.2, Cre02.g082500.t1.1, Cre07.g334550.t1.2, Cre05.g233950.t1.2, psaA, psaB, psaC, psaJ, Cre05.g243800.t1.2, Cre17.g720250.t1.2, Cre16.g673650.t1.1, Cre12.g548400.t1.2, Cre06.g283950.t1.2, Cre10.g440450.t1.2, Cre09.g396213.t1.1, Cre12.g550850.t1.2, Cre16.g678851.t1.1, Cre12.g509050.t1.1, Cre08.g362900.t1.1, Cre09.g389578.t1.1, Cre07.g328200.t1.2, Cre07.g328250.t1.2, Cre06.g280100.t1.2, Cre03.g198850.t1.2, Cre08.g372450.t1.2, Cre06.g261000.t1.2, Cre01.g016600.t1.2, Cre01.g016750.t1.2, Cre02.g082750.t1.2, Cre10.g452100.t1.1, Cre06.g273700.t1.2, psbD, psbC, psbB, psbE, psbF, psbL, psbA, psbJ, psbK, psbM, psbH, psbI, psbT, psbZ